One subsystem of Veillonella_atypica (ChildrenGutMicrobialGEMs), a genome-scale metabolic model of Veillonella atypica: 3 reactions.

1. UTP:alpha-D-hexose-1-phosphate uridylyltransferase, EC 2.7.7.10
   UTP + D-Galactose 1-phosphate <-> PPi + UDP-galactose  (cytosol)
   KEGG R00502

2. UDPglucose 4-epimerase, EC 5.1.3.2
   UDP-glucose <-> UDP-galactose  (cytosol)
   KEGG R00291

3. ATP:D-tagatose-6-phosphate 1-phosphotransferase, EC 2.7.1.11
   ATP + D-Tagatose 6-phosphate <-> ADP + D-Tagatose 1,6-biphosphate  (cytosol)
   KEGG R03236

Subsystem: Galactose metabolism